filtered-Reactions.tbl (DriesClose/Validation-PaRMMoSaHN): EXC-STARCH-N27
Organism: an organism or community that the file does not name
8 reactions and 19 genes.

1. ATP phosphohydrolase (protein-secreting), EC 7.1.2.2, 3.6.3.14
   H2O + ATP => Phosphate + H+ + ADP  (cytosol)
   Genes: (HFBJIN_02365 and HFBJIN_02375) or HFBJIN_05020 or HFBJIN_05650 or HFBJIN_06370 or HFBJIN_10890 or HFBJIN_10895 or HFBJIN_11155 or HFBJIN_11160 or HFBJIN_14145 or HFBJIN_14435 or HFBJIN_14440 or HFBJIN_17140
   KEGG R00086; MetaNetX MNXR96131

2. ATP phosphohydrolase (disaccharide-importing), EC 3.6.3.18, 7.5.2.2
   H2O [cytosol] + ATP [cytosol] + Amylotriose [extracellular space] => Phosphate [cytosol] + H+ [cytosol] + ADP [cytosol] + Amylotriose [cytosol]
   Genes: HFBJIN_05020 or HFBJIN_14145 or HFBJIN_21310 or HFBJIN_25290
   MetaNetX MNXR101358

3. alpha-amylase, EC 3.2.1.1
   Starch <=> Dextrin  (cytosol)
   Genes: HFBJIN_04085 or HFBJIN_12075 or HFBJIN_24085

4. alpha or beta glcosidase (acting on maltotridecaose), EC 3.2.1.1
   Maltotridecaose-e0 + 6 H2O => D-Glucose + 6 Maltose  (extracellular space)
   Genes: HFBJIN_04085 or HFBJIN_12075 or HFBJIN_24085

5. Maltose-ABC transport, EC 3.6.3.18, 3.6.3.19, 3.A.1.1.-
   H2O [cytosol] + ATP [cytosol] + Maltose [extracellular space] => Phosphate [cytosol] + H+ [cytosol] + ADP [cytosol] + Maltose [cytosol]
   Genes: HFBJIN_05020 or HFBJIN_14145 or HFBJIN_14970 or HFBJIN_25290
   MetaNetX MNXR101362

6. alpha or beta glcosidase (acting on maltooctaose), EC 3.2.1.1
   3 H2O + Maltooctaose-e0 => 4 Maltose  (extracellular space)
   Genes: HFBJIN_04085 or HFBJIN_12075 or HFBJIN_24085

7. alpha or beta glcosidase (acting on maltohexose), EC 3.2.1.1
   2 H2O + Maltohexaose-e0 => 3 Maltose  (extracellular space)
   Genes: HFBJIN_04085 or HFBJIN_12075 or HFBJIN_24085

8. alpha or beta glcosidase (acting on maltoundecaose), EC 3.2.1.1
   5 H2O + Maltoundecaose-e0 => D-Glucose + 5 Maltose  (extracellular space)
   Genes: HFBJIN_04085 or HFBJIN_12075 or HFBJIN_24085

Genes: HFBJIN_02365, HFBJIN_02375, HFBJIN_05020, HFBJIN_05650, HFBJIN_06370, HFBJIN_10890, HFBJIN_10895, HFBJIN_11155, HFBJIN_11160, HFBJIN_14145, HFBJIN_14435, HFBJIN_14440, HFBJIN_17140, HFBJIN_14970, HFBJIN_25290, HFBJIN_21310, HFBJIN_04085, HFBJIN_12075, HFBJIN_24085